One subsystem of Path2Models BMID000000141979, a genome-scale metabolic model of Mycoplasma fermentans (strain M64): 2 reactions and 2 genes.
The model assigns no subsystems; reactions are grouped by the KEGG pathway of their KEGG reaction, so a group may be only a fragment of its pathway. Arrows are two-way because the pipeline did not curate directions.

1. ATP:carbamate phosphotransferase, EC 2.7.2.2, 6.3.4.16
   ATP + carbamate <-> carbamoyl phosphate(2-) + ADP  (intracellular)
   Genes: MfeM64YM_0521

2. Carbon-dioxide:ammonia ligase (ADP-forming,carbamate-phosphorylating), EC 6.3.4.16
   3 H(+) + carbamoyl phosphate(2-) + 2 ADP + phosphate <-> CO(2) + NH4(+) + H2O + 2 ATP  (intracellular)
   Genes: MfeM64YM_0521 or MetaCyc_GH8M_346_MONOMER

Genes: MfeM64YM_0521, MetaCyc_GH8M_346_MONOMER

Subsystem: Nitrogen metabolism